Path2Models BMID000000142103: Ubiquinone and other terpenoid-quinone biosynthesis
Organism: Pasteurella multocida subsp. multocida str. 3480
28 reactions and 18 genes.
The model assigns no subsystems; reactions are grouped by the KEGG pathway of their KEGG reaction, so a group may be only a fragment of its pathway. Arrows are two-way because the pipeline did not curate directions.

reaction | equation | compartment | EC | gene rule | PMID
MNXR32993_i: 4-(2-carboxyphenyl)-4-oxobutanoyl-CoA dehydratase (cyclizing) | H2O + 1,4-dihydroxy-2-naphthoyl-CoA(4-) <-> H(+) + 4-(2'-carboxyphenyl)-4-oxobutyryl-CoA | intracellular | 4.1.3.36 | NT08PM_0124 | -
MNXR33936_i: O-Succinylbenzoate:CoA ligase (AMP-forming) | diphosphate(3-) + AMP + 4-(2'-carboxyphenyl)-4-oxobutyryl-CoA <-> CoA + 2-succinatobenzoate + ATP | intracellular | 6.2.1.26 | NT08PM_0959 | -
MNXR4945_i: (1R,6R)-6-hydroxy-2-succinylcyclohexa-2,4-diene-1-carboxylate hydrolyase (2-succinylbenzoate-forming) | 2-succinatobenzoate + H2O <-> (1R,6R)-2-(3-carboxylatopropanoyl)-6-hydroxycyclohexa-2,4-diene-1-carboxylate | intracellular | 4.2.1.113 | NT08PM_0126 | -
MNXR57288_i: 2-succinyl-6-hydroxy-2,4-cyclohexadiene-1-carboxylate synthase | (1R,6R)-2-(3-carboxylatopropanoyl)-6-hydroxycyclohexa-2,4-diene-1-carboxylate + pyruvate <-> 2-succinyl-5-enolpyruvyl-6-hydroxy-3-cyclohexene-1-carboxylate | intracellular | 4.2.99.20 | NT08PM_1337 | -
MNXR57284_i: 2-succinyl-5-enolpyruvyl-6-hydroxy-3-cyclohexene-1-carboxylate synthase | H(+) + 2-oxoglutarate + isochorismate(2-) <-> CO(2) + 2-succinyl-5-enolpyruvyl-6-hydroxy-3-cyclohexene-1-carboxylate | intracellular | 2.2.1.9 | NT08PM_1338 | -
MNXR59754_i: 4-hydroxy-3-polyprenylbenzoate carboxy-lyase | H(+) + 4-Hydroxy-3-polyprenylbenzoate <-> CO(2) + 2-Polyprenylphenol | intracellular | 4.1.1.- | NT08PM_0573 or NT08PM_1110 | -
MNXR18370_i: 2-polyprenylphenol,NADPH:oxygen oxidoreductase (6-hydroxylating) | H2O + NADP(+) + 2-Polyprenyl-6-hydroxyphenol <-> H(+) + dioxygen + 2-Polyprenylphenol + NADPH | intracellular | - | NT08PM_2025 | -
MNXR15867_i: R04987 | 3-(all-trans-octaprenyl)benzene-1,2-diol + H2O + NADP(+) <-> H(+) + 2-octaprenylphenol + dioxygen + NADPH | intracellular | 1.14.13.- | NT08PM_2025 | -
MNXR3978_i: 3-octaprenyl-4-hydroxybenzoate carboxy-lyase | H(+) + 4-hydroxy-3-octaprenylbenzoate <-> CO(2) + 2-octaprenylphenol | intracellular | 4.1.1.- | NT08PM_0573 or NT08PM_1110 | -
MNXR59899_i: all-trans-polyprenyl diphosphate:1,4-dihydroxy-2-naphthoate polyprenyltransferase | 1,4-dihydroxy-2-naphthoate + all-trans-Octaprenyl diphosphate <-> diphosphate(3-) + CO(2) + 2-Demethylmenaquinone | intracellular | 2.5.1.74 | NT08PM_2297 | -
MNXR59755_i: S-adenosyl-L-methione:demethylmenaquinone methyltransferase | H(+) + S-adenosyl-L-homocysteine + Menaquinone <-> S-adenosyl-L-methionine + 2-Demethylmenaquinone | intracellular | 2.1.1.163 | NT08PM_2022 | -
MNXR18371_i: S-adenosyl-L-methionine:3-polyprenylcatechol 1-O-methyltransferase | H(+) + S-adenosyl-L-homocysteine + 2-Polyprenyl-6-methoxyphenol <-> S-adenosyl-L-methionine + 2-Polyprenyl-6-hydroxyphenol | intracellular | 2.1.1.222 | NT08PM_0420 | -
MNXR3953_i: S-adenosyl-L-methionine:3-(all-trans-octaprenyl)benzene-1,2-diol 2-O-methyltransferase | H(+) + 2-methoxy-6-(all-trans-octaprenyl)phenol + S-adenosyl-L-homocysteine <-> S-adenosyl-L-methionine + 3-(all-trans-octaprenyl)benzene-1,2-diol | intracellular | 2.1.1.222, 2.1.1.64 | NT08PM_0420 | -
MNXR60921_i: R08781 | S-adenosyl-L-homocysteine + Ubiquinone <-> S-adenosyl-L-methionine + 2-Polyprenyl-3-methyl-5-hydroxy-6-methoxy-1,4-benzoquinone | intracellular | 2.1.1.114, 2.1.1.64 | NT08PM_0420 | -
MNXR60918_i: R08775 | H2O + NADP(+) + 2-Polyprenyl-3-methyl-5-hydroxy-6-methoxy-1,4-benzoquinone <-> H(+) + dioxygen + NADPH + 2-Polyprenyl-3-methyl-6-methoxy-1,4-benzoquinone | intracellular | 1.14.13.- | NT08PM_0225 | -
MNXR60917_i: R08774 | S-adenosyl-L-homocysteine + 2-Polyprenyl-3-methyl-6-methoxy-1,4-benzoquinone <-> S-adenosyl-L-methionine + 2-Polyprenyl-6-methoxy-1,4-benzoquinone | intracellular | 2.1.1.201 | NT08PM_2022 | -
MNXR18374_i: R08773 | H2O + 2-Polyprenyl-6-methoxy-1,4-benzoquinone <-> dioxygen + 2-Polyprenyl-6-methoxyphenol | intracellular | 1.14.13.- | NT08PM_2071 | -
MNXR36135_i: R04989 | 2-methoxy-6-(all-trans-octaprenyl)phenol + dioxygen + NADPH <-> 6-methoxy-2-octaprenyl-1,4-benzoquinone + H2O + NADP(+) | intracellular | 1.14.13.- | NT08PM_2071 | -
MNXR56039_i: methyltransferase | H(+) + S-adenosyl-L-homocysteine + 2-Octaprenyl-3-methyl-6-methoxy-1,4-benzoquinone <-> S-adenosyl-L-methionine + 6-methoxy-2-octaprenyl-1,4-benzoquinone | intracellular | 2.1.1.163, 2.1.1.201 | NT08PM_2022 | -
MNXR59897_i: R05614 | H(+) + S-adenosyl-L-homocysteine + Ubiquinone-8 <-> S-adenosyl-L-methionine + 5-hydroxy-6-methoxy-3-methyl-2-octaprenyl-1,4-benzoquinone | intracellular | 2.1.1.64 | NT08PM_0420 | -
MNXR60025_i: 2-Octaprenyl-3-methyl-6-methoxy-1,4-benzoquinone ,NADPH2:oxygen oxidoreductase | H2O + NADP(+) + 5-hydroxy-6-methoxy-3-methyl-2-octaprenyl-1,4-benzoquinone <-> H(+) + dioxygen + NADPH + 2-Octaprenyl-3-methyl-6-methoxy-1,4-benzoquinone | intracellular | 1.14.13.- | NT08PM_0225 | -
MNXR60302_i: R06859 | H(+) + Phylloquinone + S-adenosyl-L-homocysteine <-> S-adenosyl-L-methionine + demethylphylloquinone | intracellular | 2.1.1.163 | NT08PM_2022 | -
MNXR60301_i: R06858 | 1,4-dihydroxy-2-naphthoate + Phytyl diphosphate <-> diphosphate(3-) + CO(2) + demethylphylloquinone | intracellular | 2.5.1.- | NT08PM_2297 | -
MNXR59756_i: Polyisopentenylpyrolinate:4-hydroxybenzoate nonaprenyltransferase | H(+) + diphosphate(3-) + 4-Hydroxy-3-polyprenylbenzoate <-> 4-hydroxybenzoate + all-trans-Polyprenyl diphosphate | intracellular | 2.5.1.-, 2.5.1.39 | NT08PM_1639 | -
MNXR1161_i: chorismate pyruvate-lyase (4-hydroxybenzoate-forming) | 4-hydroxybenzoate + pyruvate <-> chorismate(2-) | intracellular | 4.1.3.40 | NT08PM_0334 | -
MNXR3070_i: chorismate hydroxymutase | chorismate(2-) <-> isochorismate(2-) | intracellular | 5.4.4.2, 5.4.99.6 | NT08PM_1340 | -
MNXR55621_i: all-trans-octaprenyl-diphosphate:4-hydroxybenzoate 3-octaprenyltransferase | 4-hydroxybenzoate + all-trans-Octaprenyl diphosphate <-> diphosphate(3-) + 4-hydroxy-3-octaprenylbenzoate | intracellular | 2.5.1.-, 2.5.1.39 | NT08PM_1639 | -
MNXR32524_i: L-tyrosine:2-oxoglutarate aminotransferase | 2-oxoglutarate + L-tyrosine zwitterion <-> 3-(4-hydroxyphenyl)pyruvate + L-glutamate | intracellular | 2.6.1.1, 2.6.1.5, 2.6.1.57, 2.6.1.9 | NT08PM_0422 or NT08PM_2267 | -